One subsystem of Lactobacillus kefiranofaciens strain 249_LKEF (Tjmoutinho/Lactobacillus), a genome-scale metabolic model of Lactobacillus kefiranofaciens: 3 reactions.
The model file names no subsystems; reactions are grouped by the subsystem or pathway that their identifiers have in BiGG, VMH, KEGG or MetaCyc, so a group may be only a fragment of its pathway.

- L-2-Amino-6-oxopimelate -> H2O + H+ + tetrahydrodipicolinate in the cytosol. rxn03012 (EC 3.5.99.-), no gene assigned.
- ATP + meso-2,6-Diaminopimelate + UDP-N-acetylmuramoyl-L-alanyl-D-glutamate -> ADP + Phosphate + H+ + UDP-N-acetylmuramoyl-L-alanyl-D-gamma-glutamyl-meso-2-6-diaminopimelate in the cytosol. UDP-N-acetylmuramoyl-L-alanyl-D-glutamate:(L)-meso-2,6-diaminoheptanedioate gamma-ligase (ADP-forming) (EC 6.3.2.13), no gene assigned.
- ATP + Ala-Ala + UDP-N-acetylmuramoyl-L-alanyl-D-gamma-glutamyl-meso-2-6-diaminopimelate -> ADP + Phosphate + H+ + UDP-N-acetylmuramoyl-L-alanyl-D-glutamyl-6-carboxy-L-lysyl-D-alanyl- D-alanine in the cytosol. UDP-N-acetylmuramoyl-L-alanyl-D-glutamyl-meso-2,6-diaminoheptanedioate:D-alanyl-D-alanine ligase(ADP-forming) (EC 6.3.2.10, 6.3.2.15), no gene assigned.

Subsystem: Lysine biosynthesis